Brassinosteroid biosynthesis in Synechocystis sp. PCC 6803 substr. PCC-N
Subsystem of Path2Models BMID000000140716, a genome-scale metabolic model of Synechocystis sp. PCC 6803 substr. PCC-N. It holds 1 reaction and 1 gene.
The model assigns no subsystems; reactions are grouped by the KEGG pathway of their KEGG reaction, so a group may be only a fragment of its pathway. Arrows are two-way because the pipeline did not curate directions.

reaction | equation | compartment | EC | gene rule | PMID
MNXR17287_i: 3-beta-hydroxysteroid dehydrogenase | H(+) + NADH(2-) + campest-4-en-3-one ⇌ campest-4-en-3beta-ol + NAD(+) | intracellular | 1.1.1.-, 1.1.1.145 | MetaCyc_GJOT_1984_MONOMER | -